A KEGG organism pathway
Organism: Streptomyces albidicamelliae (Prokaryotes > Bacteria > Actinomycetota > Streptomyces)
Genes are placed on KEGG's reference pathway by orthology. The organism may not use every step.
Only part of this genome's gene assignments is listed here. (part 2 of 2)

## Further reactions
Precorrin 2 <=> Sirohydrochlorin. Precorrin 2 + NAD+ <=> Sirohydrochlorin + NADH + H+ (R03947, EC 1.3.1.76). Catalysed by uroporphyrin-III C-methyltransferase / precorrin-2 dehydrogenase / sirohydrochlorin ferrochelatase: cobA.
3-Phospho-D-glycerate <=> 3-Phosphonooxypyruvate. 3-Phospho-D-glycerate + NAD+ <=> 3-Phosphonooxypyruvate + NADH + H+ (R01513, EC 1.1.1.95). Catalysed by D-3-phosphoglycerate dehydrogenase / 2-oxoglutarate reductase: serA (N8I86_26635).
L-Serine <=> 5,10-Methylenetetrahydromethanopterin. L-Serine + 5,6,7,8-Tetrahydromethanopterin <=> 5,10-Methylenetetrahydromethanopterin + Glycine + H2O (R09099, EC 2.1.2.1). Catalysed by glycine hydroxymethyltransferase: N8I86_23440, N8I86_26380.
alpha-D-Glucose 6-phosphate <=> beta-D-Fructose 6-phosphate (R02740, EC 5.3.1.9). Catalysed by glucose-6-phosphate isomerase: pgi.
Homogentisate <=> 4-Maleylacetoacetate. Homogentisate + Oxygen <=> 4-Maleylacetoacetate (R02519, EC 1.13.11.5). Catalysed by homogentisate 1,2-dioxygenase: hmgA (N8I86_09545).
3,4-Dihydroxybenzoate <=> 3-Carboxy-cis,cis-muconate. 3,4-Dihydroxybenzoate + Oxygen <=> 3-Carboxy-cis,cis-muconate (R01631, EC 1.13.11.3). Catalysed by protocatechuate 3,4-dioxygenase, alpha subunit: pcaG (N8I86_31110); protocatechuate 3,4-dioxygenase, beta subunit: pcaH (N8I86_31115).
Formate <=> CO2. Formate + NAD+ <=> H+ + CO2 + NADH (R00519, EC 1.17.1.9). Catalysed by formate dehydrogenase subunit gamma: N8I86_09355.
L-Aspartate 4-semialdehyde <=> (2S,4S)-4-Hydroxy-2,3,4,5-tetrahydrodipicolinate. L-Aspartate 4-semialdehyde + Pyruvate <=> (2S,4S)-4-Hydroxy-2,3,4,5-tetrahydrodipicolinate + H2O (R10147, EC 4.3.3.7). Catalysed by 4-hydroxy-tetrahydrodipicolinate synthase: dapA (N8I86_10610).
Ectoine <=> 5-Hydroxyectoine. Ectoine + 2-Oxoglutarate + Oxygen <=> 5-Hydroxyectoine + Succinate + CO2 (R08050, EC 1.14.11.55). Catalysed by ectoine hydroxylase: thpD (N8I86_10425).
3-Hydroxypimeloyl-CoA <=> 3-Oxopimeloyl-CoA. 3-Hydroxypimeloyl-CoA + NAD+ <=> 3-Oxopimeloyl-CoA + NADH + H+ (R05305, EC 1.1.1.35). Catalysed by 3-hydroxyacyl-CoA dehydrogenase / enoyl-CoA hydratase / 3-hydroxybutyryl-CoA epimerase: N8I86_31270.
3-Oxopimeloyl-CoA <=> Glutaryl-CoA. 3-Oxopimeloyl-CoA + CoA <=> Glutaryl-CoA + Acetyl-CoA (R05586, EC 2.3.1.16). Catalysed by acetyl-CoA acyltransferase: N8I86_28865.
Urate <=> 5-Hydroxyisourate. Urate + Oxygen + H2O <=> 5-Hydroxyisourate + Hydrogen peroxide (R02106, EC 1.7.3.3). Catalysed by urate oxidase: pucL (N8I86_29585).
5-Hydroxyisourate <=> 5-Hydroxy-2-oxo-4-ureido-2,5-dihydro-1H-imidazole-5-carboxylate. 5-Hydroxyisourate + H2O <=> 5-Hydroxy-2-oxo-4-ureido-2,5-dihydro-1H-imidazole-5-carboxylate (R06601, EC 3.5.2.17). Catalysed by 5-hydroxyisourate hydrolase: uraH (N8I86_29580).
(S)-Allantoin <=> Allantoate. (S)-Allantoin + H2O <=> Allantoate (R02425, EC 3.5.2.5). Catalysed by allantoinase: allB (N8I86_29745).
Allantoate <=> (S)-Ureidoglycolate + Urea. Allantoate + H2O <=> (S)-Ureidoglycolate + Urea (R02422, EC 3.5.3.4). Catalysed by allantoicase: alc (N8I86_29750).
Urea <=> HCO3- + Ammonia. Urea + 2 H2O <=> HCO3- + 2 Ammonia (R13420, EC 3.5.1.5). Catalysed by urease subunit alpha: N8I86_26705; urease subunit gamma/beta: ureA (N8I86_26700).
Ammonia <=> L-Glutamine. ATP + L-Glutamate + Ammonia <=> ADP + Orthophosphate + L-Glutamine (R00253, EC 6.3.1.2). Catalysed by glutamine synthetase: N8I86_12370.
1,3,7-Trimethyluric acid <=> 3,6,8-Trimethylallantoin. 1,3,7-Trimethyluric acid + Oxygen + 2 H2O <=> 3,6,8-Trimethylallantoin + CO2 + Hydrogen peroxide (R07981, EC 1.7.3.3). Catalysed by urate oxidase: pucL.
Methanethiol <=> Hydrogen sulfide. Methanethiol + Oxygen + H2O <=> Hydrogen sulfide + Formaldehyde + Hydrogen peroxide (R01851, EC 1.8.3.4). Catalysed by methanethiol oxidase: N8I86_37160.
Thiosulfate <=> Sulfite. Thiosulfate + Cyanide ion <=> Sulfite + Thiocyanate (R01931, EC 2.8.1.1). Catalysed by thiosulfate/3-mercaptopyruvate sulfurtransferase: N8I86_20955.
D-Glucose 1-phosphate <=> UDP-glucose. UTP + D-Glucose 1-phosphate <=> Diphosphate + UDP-glucose (R00289, EC 2.7.7.9). Catalysed by UTP--glucose-1-phosphate uridylyltransferase: galU (N8I86_07275), galU (N8I86_22380).
D-Fructose 1-phosphate <=> Glycerone phosphate. D-Fructose 1-phosphate <=> Glycerone phosphate + D-Glyceraldehyde (R02568, EC 4.1.2.13). Catalysed by fructose-bisphosphate aldolase, class II: fbaA.
beta-D-Glucose <=> beta-D-Glucose 6-phosphate. Polyphosphate + beta-D-Glucose <=> Polyphosphate + beta-D-Glucose 6-phosphate (R02187, EC 2.7.1.63). Catalysed by polyphosphate glucokinase: N8I86_24450.
alpha-D-Glucose <=> alpha-D-Glucose 6-phosphate. Polyphosphate + alpha-D-Glucose <=> Polyphosphate + alpha-D-Glucose 6-phosphate (R02189, EC 2.7.1.63). Catalysed by polyphosphate glucokinase: N8I86_24450.
D-Glucose 1-phosphate <=> alpha-D-Glucose 6-phosphate (R00959, EC 5.4.2.2). Catalysed by phosphoglucomutase: pgm (N8I86_03705).
Butanoyl-CoA <=> Crotonoyl-CoA. Butanoyl-CoA + NADP+ <=> Crotonoyl-CoA + NADPH + H+ (R09738, EC 1.3.1.86). Catalysed by crotonyl-CoA reductase: ccrA (N8I86_30335).
2-Deoxy-5-keto-D-gluconic acid <=> 2-Deoxy-5-keto-D-gluconic acid 6-phosphate. 2-Deoxy-5-keto-D-gluconic acid + ATP <=> 2-Deoxy-5-keto-D-gluconic acid 6-phosphate + ADP (R05661, EC 2.7.1.92). Catalysed by 5-dehydro-2-deoxygluconokinase: iolC (N8I86_15020).
Delta4-Dafachronic acid <=> (25S)-3-Oxocholest-4-en-26-oyl-CoA. ATP + Delta4-Dafachronic acid + CoA <=> AMP + Diphosphate + (25S)-3-Oxocholest-4-en-26-oyl-CoA (R10770, EC 6.2.1.42). Catalysed by 3-oxocholest-4-en-26-oate---CoA ligase: N8I86_04825.
(25R)-3-Oxocholest-4-en-26-oate <=> (25R)-3-Oxocholest-4-en-26-oyl-CoA. (25R)-3-Oxocholest-4-en-26-oate + ATP + CoA <=> (25R)-3-Oxocholest-4-en-26-oyl-CoA + AMP + Diphosphate (R13461, EC 6.2.1.42). Catalysed by 3-oxocholest-4-en-26-oate---CoA ligase: N8I86_04825.
L-Homoserine <=> O-Phospho-L-homoserine. ATP + L-Homoserine <=> ADP + O-Phospho-L-homoserine (R01771, EC 2.7.1.39). Catalysed by homoserine kinase: thrB (N8I86_25800).
O-Phospho-L-homoserine <=> L-Threonine. O-Phospho-L-homoserine + H2O <=> L-Threonine + Orthophosphate (R01466, EC 4.2.3.1). Catalysed by threonine synthase: thrC (N8I86_21405), thrC (N8I86_25795).
3-[(3aS,4S,7aS)-7a-Methyl-1,5-dioxo-octahydro-1H-inden-4-yl]propanoyl-CoA <=> 3-[(3aS,4S,5R,7aS)-5-Hydroxy-7a-methyl-1-oxooctahydro-1H-inden-4-yl]propanoyl-CoA (R13475, EC 1.1.-.-). Catalysed by hydroxylacyl dehydrogenase: N8I86_11325.
L-Rhamnose <=> L-Rhamnulose (R02437, EC 5.3.1.14). Catalysed by L-rhamnose isomerase / sugar isomerase: rhaI (N8I86_32755).
N-Succinyl-LL-2,6-diaminoheptanedioate <=> LL-2,6-Diaminoheptanedioate. N-Succinyl-LL-2,6-diaminoheptanedioate + H2O <=> Succinate + LL-2,6-Diaminoheptanedioate (R02734, EC 3.5.1.18). Catalysed by succinyl-diaminopimelate desuccinylase: dapE (N8I86_24715), dapE (N8I86_37575).
LL-2,6-Diaminoheptanedioate <=> meso-2,6-Diaminoheptanedioate (R02735, EC 5.1.1.7). Catalysed by diaminopimelate epimerase: dapF (N8I86_27970).
meso-2,6-Diaminoheptanedioate <=> L-Lysine. meso-2,6-Diaminoheptanedioate <=> L-Lysine + CO2 (R00451, EC 4.1.1.20). Catalysed by diaminopimelate decarboxylase: lysA (N8I86_25785).
2-Carboxy-2,5-dihydro-5-oxofuran-2-acetate <=> 3-Carboxy-cis,cis-muconate (R03307, EC 5.5.1.2). Catalysed by 3-carboxy-cis,cis-muconate cycloisomerase: pcaB (N8I86_31105).
3-Hydroxy-3-(4-methylpent-3-en-1-yl)glutaryl-CoA <=> 7-Methyl-3-oxo-6-octenoyl-CoA. 3-Hydroxy-3-(4-methylpent-3-en-1-yl)glutaryl-CoA <=> 7-Methyl-3-oxo-6-octenoyl-CoA + Acetate (R08090, EC 4.1.3.4). Catalysed by hydroxymethylglutaryl-CoA lyase: N8I86_15275.
7-Methyl-3-oxo-6-octenoyl-CoA <=> 5-Methylhex-4-enoyl-CoA + Acetyl-CoA. 7-Methyl-3-oxo-6-octenoyl-CoA + CoA <=> 5-Methylhex-4-enoyl-CoA + Acetyl-CoA (R08091, EC 2.3.1.16). Catalysed by acetyl-CoA acyltransferase: N8I86_28865.
(2E)-5-Methylhexa-2,4-dienoyl-CoA <=> 3-Hydroxy-5-methylhex-4-enoyl-CoA. (2E)-5-Methylhexa-2,4-dienoyl-CoA + H2O <=> 3-Hydroxy-5-methylhex-4-enoyl-CoA (R08093, EC 4.2.1.17). Catalysed by enoyl-CoA hydratase: N8I86_26305; 3-hydroxyacyl-CoA dehydrogenase / enoyl-CoA hydratase / 3-hydroxybutyryl-CoA epimerase: N8I86_31270.
3-Hydroxy-5-methylhex-4-enoyl-CoA <=> 5-Methyl-3-oxo-4-hexenoyl-CoA. 3-Hydroxy-5-methylhex-4-enoyl-CoA + NAD+ <=> 5-Methyl-3-oxo-4-hexenoyl-CoA + NADH + H+ (R08094, EC 1.1.1.35). Catalysed by 3-hydroxyacyl-CoA dehydrogenase / enoyl-CoA hydratase / 3-hydroxybutyryl-CoA epimerase: N8I86_31270.
5-Methyl-3-oxo-4-hexenoyl-CoA <=> 3-Methylcrotonyl-CoA. 5-Methyl-3-oxo-4-hexenoyl-CoA + CoA <=> 3-Methylcrotonyl-CoA + Acetyl-CoA (R08095, EC 2.3.1.16). Catalysed by acetyl-CoA acyltransferase: N8I86_28865.
O-Phospho-L-serine <=> 3-Phosphonooxypyruvate. O-Phospho-L-serine + 2-Oxoglutarate <=> 3-Phosphonooxypyruvate + L-Glutamate (R04173, EC 2.6.1.52). Catalysed by phosphoserine aminotransferase: serC (N8I86_21640).
2,3,4,5-Tetrahydrodipicolinate <=> (2S,4S)-4-Hydroxy-2,3,4,5-tetrahydrodipicolinate. 2,3,4,5-Tetrahydrodipicolinate + NAD+ + H2O <=> (2S,4S)-4-Hydroxy-2,3,4,5-tetrahydrodipicolinate + NADH + H+ (R04198, EC 1.17.1.8). Catalysed by 4-hydroxy-tetrahydrodipicolinate reductase: dapB (N8I86_27680).
2,3,4,5-Tetrahydrodipicolinate <=> (2S,4S)-4-Hydroxy-2,3,4,5-tetrahydrodipicolinate. 2,3,4,5-Tetrahydrodipicolinate + NADP+ + H2O <=> (2S,4S)-4-Hydroxy-2,3,4,5-tetrahydrodipicolinate + NADPH + H+ (R04199, EC 1.17.1.8). Catalysed by 4-hydroxy-tetrahydrodipicolinate reductase: dapB.
Protoanemonin <=> cis-Acetylacrylate. Protoanemonin + H2O <=> cis-Acetylacrylate (R05510, EC 3.1.1.45). Catalysed by carboxymethylenebutenolidase: N8I86_01200.
2,3,4,5-Tetrahydrodipicolinate <=> N-Succinyl-2-L-amino-6-oxoheptanedioate. Succinyl-CoA + 2,3,4,5-Tetrahydrodipicolinate + H2O <=> CoA + N-Succinyl-2-L-amino-6-oxoheptanedioate (R04365, EC 2.3.1.117). Catalysed by 2,3,4,5-tetrahydropyridine-2,6-dicarboxylate N-succinyltransferase: dapD (N8I86_10635).
N-Succinyl-LL-2,6-diaminoheptanedioate <=> N-Succinyl-2-L-amino-6-oxoheptanedioate. N-Succinyl-LL-2,6-diaminoheptanedioate + 2-Oxoglutarate <=> N-Succinyl-2-L-amino-6-oxoheptanedioate + L-Glutamate (R04475, EC 2.6.1.17). Catalysed by acetylornithine/N-succinyldiaminopimelate aminotransferase: N8I86_08760.
cis-4-Carboxymethylenebut-2-en-4-olide <=> 2-Maleylacetate. cis-4-Carboxymethylenebut-2-en-4-olide + H2O <=> 2-Maleylacetate (R03893, EC 3.1.1.45). Catalysed by carboxymethylenebutenolidase: N8I86_01200.
Ethanol <=> Acetaldehyde. Ethanol + 2 Ferricytochrome c <=> 2 Ferrocytochrome c + Acetaldehyde + 2 H+ (R05198, EC 1.1.2.8). Catalysed by alcohol dehydrogenase (cytochrome c): N8I86_37515.
1,2-Dichloroethane <=> 2-Chloroethanol. 1,2-Dichloroethane + H2O <=> 2-Chloroethanol + Hydrochloric acid (R05284, EC 3.8.1.5). Catalysed by haloalkane dehalogenase: N8I86_35785.
2-Chloroethanol <=> Chloroacetaldehyde. 2-Chloroethanol + 2 Ferricytochrome c <=> Chloroacetaldehyde + 2 Ferrocytochrome c + 2 H+ (R05285, EC 1.1.2.8). Catalysed by alcohol dehydrogenase (cytochrome c): N8I86_37515.
Chloroacetaldehyde <=> Chloroacetic acid. Chloroacetaldehyde + NAD+ + H2O <=> Chloroacetic acid + NADH + H+ (R05286, EC 1.2.1.3). Catalysed by aldehyde dehydrogenase (NAD+): N8I86_04610, N8I86_18310.
trans-1,3-Dichloropropene <=> trans-3-Chloro-2-propene-1-ol. trans-1,3-Dichloropropene + H2O <=> trans-3-Chloro-2-propene-1-ol + Hydrochloric acid (R05367, EC 3.8.1.5). Catalysed by haloalkane dehalogenase: N8I86_35785.
trans-3-Chloroallyl aldehyde <=> trans-3-Chloroacrylic acid. trans-3-Chloroallyl aldehyde + H2O <=> trans-3-Chloroacrylic acid + 2 H+ (R05237, EC 1.2.1.3). Catalysed by aldehyde dehydrogenase (NAD+): N8I86_04610, N8I86_18310.
cis-1,3-Dichloropropene <=> cis-3-Chloro-2-propene-1-ol. cis-1,3-Dichloropropene + H2O <=> cis-3-Chloro-2-propene-1-ol + Hydrochloric acid (R05368, EC 3.8.1.5). Catalysed by haloalkane dehalogenase: N8I86_35785.
cis-3-Chloroallyl aldehyde <=> cis-3-Chloroacrylic acid. cis-3-Chloroallyl aldehyde + H2O <=> cis-3-Chloroacrylic acid + 2 H+ (R05238, EC 1.2.1.3). Catalysed by aldehyde dehydrogenase (NAD+): N8I86_04610, N8I86_18310.
1,3,4,6-Tetrachloro-1,4-cyclohexadiene <=> 2,4,5-Trichloro-2,5-cyclohexadiene-1-ol. 1,3,4,6-Tetrachloro-1,4-cyclohexadiene + H2O <=> 2,4,5-Trichloro-2,5-cyclohexadiene-1-ol + Hydrochloric acid (R05369, EC 3.8.1.5). Catalysed by haloalkane dehalogenase: N8I86_35785.
2,4,5-Trichloro-2,5-cyclohexadiene-1-ol <=> 2,5-Dichloro-2,5-cyclohexadiene-1,4-diol. 2,4,5-Trichloro-2,5-cyclohexadiene-1-ol + H2O <=> 2,5-Dichloro-2,5-cyclohexadiene-1,4-diol + Hydrochloric acid (R05370, EC 3.8.1.5). Catalysed by haloalkane dehalogenase: N8I86_35785.
Benzoylacetyl-CoA <=> Benzoyl-CoA. Benzoylacetyl-CoA + CoA <=> Benzoyl-CoA + Acetyl-CoA (R05506, EC 2.3.1.16). Catalysed by acetyl-CoA acyltransferase: N8I86_28865.
Phenylpropanoate <=> cis-3-(Carboxy-ethyl)-3,5-cyclo-hexadiene-1,2-diol. Phenylpropanoate + Oxygen + NADH + H+ <=> cis-3-(Carboxy-ethyl)-3,5-cyclo-hexadiene-1,2-diol + NAD+ (R06782, EC 1.14.12.19). Catalysed by 3-phenylpropionate/trans-cinnamate dioxygenase ferredoxin reductase component: N8I86_11790.
cis-2-Chloro-4-carboxymethylenebut-2-en-1,4-olide <=> 2-Chloromaleylacetate. cis-2-Chloro-4-carboxymethylenebut-2-en-1,4-olide + H2O <=> 2-Chloromaleylacetate (R05511, EC 3.1.1.45). Catalysed by carboxymethylenebutenolidase: N8I86_01200.
trans-4-Carboxymethylenebut-2-en-4-olide <=> 2-Maleylacetate. trans-4-Carboxymethylenebut-2-en-4-olide + H2O <=> 2-Maleylacetate (R06838, EC 3.1.1.45). Catalysed by carboxymethylenebutenolidase: N8I86_01200.
Urea-1-carboxylate <=> CO2. Urea-1-carboxylate + H2O <=> 2 CO2 + 2 Ammonia (R00005, EC 3.5.1.54). Catalysed by allophanate hydrolase: atzF (N8I86_37385).
2,5-Dichloro-carboxymethylenebut-2-en-4-olide <=> 2,5-Dichloro-4-oxohex-2-enedioate. 2,5-Dichloro-carboxymethylenebut-2-en-4-olide + H2O <=> 2,5-Dichloro-4-oxohex-2-enedioate (R06835, EC 3.1.1.45). Catalysed by carboxymethylenebutenolidase: N8I86_01200.
beta-1,2,3,4,5,6-Hexachlorocyclohexane <=> beta-2,3,4,5,6-Pentachlorocyclohexanol. beta-1,2,3,4,5,6-Hexachlorocyclohexane + H2O <=> beta-2,3,4,5,6-Pentachlorocyclohexanol + Hydrochloric acid (R07669, EC 3.8.1.5). Catalysed by haloalkane dehalogenase: N8I86_35785.
beta-2,3,4,5,6-Pentachlorocyclohexanol <=> beta-2,3,5,6-Tetrachloro-1,4-cyclohexanediol. beta-2,3,4,5,6-Pentachlorocyclohexanol + H2O <=> beta-2,3,5,6-Tetrachloro-1,4-cyclohexanediol + Hydrochloric acid (R07670, EC 3.8.1.5). Catalysed by haloalkane dehalogenase: N8I86_35785.
5-Fluoromuconolactone <=> 2-Maleylacetate. 5-Fluoromuconolactone + H2O <=> 2-Maleylacetate + Hydrofluoric acid (R08120, EC 3.1.1.45). Catalysed by carboxymethylenebutenolidase: N8I86_01200.
4-Fluoromuconolactone <=> 2-Maleylacetate. 4-Fluoromuconolactone + H2O <=> 2-Maleylacetate + Hydrofluoric acid (R08121, EC 3.1.1.45). Catalysed by carboxymethylenebutenolidase: N8I86_01200.
2,3,5-Trichlorodienelactone <=> 2,3,5-Trichloromaleylacetate. 2,3,5-Trichlorodienelactone + H2O <=> 2,3,5-Trichloromaleylacetate (R09136, EC 3.1.1.45). Catalysed by carboxymethylenebutenolidase: N8I86_01200.
3-Chloro-2-methyldienelactone <=> 3-Chloro-2-methylmaleylacetate. 3-Chloro-2-methyldienelactone + H2O <=> 3-Chloro-2-methylmaleylacetate (R09220, EC 3.1.1.45). Catalysed by carboxymethylenebutenolidase: N8I86_01200.
2-Chloro-5-methyl-cis-dienelactone <=> 2-Chloro-5-methylmaleylacetate. 2-Chloro-5-methyl-cis-dienelactone + H2O <=> 2-Chloro-5-methylmaleylacetate (R09222, EC 3.1.1.45). Catalysed by carboxymethylenebutenolidase: N8I86_01200.
3,24-Dioxocholest-4-en-26-oyl-CoA <=> 3-Oxochol-4-en-24-oyl-CoA. 3,24-Dioxocholest-4-en-26-oyl-CoA + CoA <=> 3-Oxochol-4-en-24-oyl-CoA + Propanoyl-CoA (R13467, EC 2.3.1.16). Catalysed by acetyl-CoA acyltransferase: N8I86_28865.
3,22-Dioxochol-4-en-24-oyl-CoA <=> 3-Oxopregnene-20-carboxyl-CoA. 3,22-Dioxochol-4-en-24-oyl-CoA + CoA <=> 3-Oxopregnene-20-carboxyl-CoA + Acetyl-CoA (R13471, EC 2.3.1.16). Catalysed by acetyl-CoA acyltransferase: N8I86_28865.
3-[(3aS,4S,5R,7aS)-5-Hydroxy-7a-methyl-1-oxooctahydro-1H-inden-4-yl]-3-oxopropanoyl-CoA <=> (3aS,4S,5R,7aS)-5-Hydroxy-7a-methyl-1-oxooctahydro-1H-indene-4-carboxyl-CoA + Acetyl-CoA. 3-[(3aS,4S,5R,7aS)-5-Hydroxy-7a-methyl-1-oxooctahydro-1H-inden-4-yl]-3-oxopropanoyl-CoA + CoA <=> (3aS,4S,5R,7aS)-5-Hydroxy-7a-methyl-1-oxooctahydro-1H-indene-4-carboxyl-CoA + Acetyl-CoA (R13479, EC 2.3.1.16). Catalysed by acetyl-CoA acyltransferase: N8I86_28865.
(3aS,4S,5R,7aS)-5-Hydroxy-7a-methyl-1-oxooctahydro-1H-indene-4-carboxyl-CoA <=> (7aS)-7a-Methyl-1,5-dioxo-2,3,5,6,7,7a-hexahydro-1H-indene-4-carboxyl-CoA (R13480). Catalysed by hydroxylacyl dehydrogenase: N8I86_11325.
9-Carboxy-6-methyl-3,7-dioxononanoyl-CoA <=> 7-Carboxy-4-methyl-5-oxoheptanoyl-CoA. 9-Carboxy-6-methyl-3,7-dioxononanoyl-CoA + CoA <=> 7-Carboxy-4-methyl-5-oxoheptanoyl-CoA + Acetyl-CoA (R13483, EC 2.3.1.16). Catalysed by acetyl-CoA acyltransferase: N8I86_28865.
Guanidine <=> Carboxyguanidine. ATP + Guanidine + HCO3- <=> ADP + Orthophosphate + Carboxyguanidine (R13626, EC 6.3.4.26). Catalysed by urea/guanidine carboxylase: uca (N8I86_37380).
Carboxyguanidine <=> Urea-1-carboxylate. Carboxyguanidine + H2O <=> Urea-1-carboxylate + Ammonia (R13628, EC 3.5.1.140). Catalysed by carboxyguanidine deiminase: N8I86_37370.

## Other genes on the map
N8I86_31260: CoA transferase [K01796; EC 5.1.99.4]

This pathway is Microbial metabolism in diverse environments - Streptomyces albidicamelliae.
KEGG pathway sabd01120

## Modules complete in this genome
Ectoine biosynthesis, aspartate => ectoine (M00033)
Pentose phosphate pathway, oxidative phase, glucose-6P => ribulose-5P (M00006)
Pentose phosphate pathway, non-oxidative phase, fructose-6P => ribose-5P (M00007)
Assimilatory sulfate reduction, sulfate => H2S (M00176)
Phosphate acetyltransferase-acetate kinase pathway, acetyl-CoA => acetate (M00579)
